AGORA2 Staphylococcus aureus subsp aureus IS 189: Vitamin B2 metabolism
Organism: Staphylococcus aureus subsp aureus IS 189
14 reactions and 14 genes.

1. 3,4-Dihydroxy-2-butanone-4-phosphate synthase, EC 4.1.99.12
   D-ribulose 5-phosphate(2-) → 3,4-dihydroxy-2-butanone 4-phosphate + Formate + H+  (cytosol)
   Genes: 904787.3."1218_6.peg or 904787.3.1219_6".peg

2. riboflavin synthase, EC 2.5.1.9
   4-(1-D-Ribitylamino)-5-aminouracil + 3,4-dihydroxy-2-butanone 4-phosphate → 6,7-Dimethyl-8-(1-D-ribityl)lumazine + 2 H2O + phosphate  (cytosol)
   Genes: 904787.3.1217_8.peg

3. riboflavin synthase, EC 2.5.1.9
   2 6,7-Dimethyl-8-(1-D-ribityl)lumazine → 4-(1-D-Ribitylamino)-5-aminouracil + Riboflavin  (cytosol)
   Genes: 904787.3.1220_10.peg

4. Riboflavin Kinase, EC 2.7.1.26
   ATP + Riboflavin → ADP + FMN + H+  (cytosol)
   Genes: 904787.3.2675_19_17.peg

5. FMN Adenylyltransferase, EC 2.7.7.2
   ATP + FMN + H+ → FAD + Diphosphate  (cytosol)
   Genes: 904787.3.2675_19_17.peg

6. FMN reductase, EC 1.5.1.29
   FMN + H+ + NADH → Reduced FMN + NAD+  (cytosol)
   Genes: IS189_0466

7. diaminohydroxyphosphoribosylaminopryrimidine deaminase (25drapp), EC 3.5.4.26
   2,5-Diamino-6-(ribosylamino)-4-(3H)-pyrimidinone 5-phosphate + H2O + H+ → 5-Amino-6-(5-phosphoribosylamino)uracil + Ammonium  (cytosol)
   Genes: 904787.3.1221_2_5.peg

8. 5-amino-6-(5-phosphoribosylamino)uracil reductase, EC 1.1.1.193
   5-Amino-6-(5-phosphoribosylamino)uracil + H+ + NADPH → 5-Amino-6-(5-phosphoribitylamino)uracil + NADP+  (cytosol)
   Genes: 904787.3.1221_2_5.peg

9. pyrimidine phosphatase, EC 3.1.3.-
   5-Amino-6-(5-phosphoribitylamino)uracil + H2O → 4-(1-D-Ribitylamino)-5-aminouracil + phosphate  (cytosol)
   Genes: 904787.3.33.peg

10. Ferroxidase, EC 1.16.3.1
   4 Fe2+ + 4 H+ + O2 → 4 Fe3+ + 2 H2O  (cytosol)
   Genes: IS189_2010

11. GTP cyclohydrolase II, EC 3.5.4.25
   GTP + 3 H2O → 2,5-Diamino-6-hydroxy-4-(5-phosphoribosylamino)-pyrimidine + Formate + 2 H+ + Diphosphate  (cytosol)
   Genes: 904787.3."1218_6.peg or 904787.3.1219_6".peg

12. diaminohydroxyphosphoribosylaminopyrimidine deaminase, EC 3.5.4.26
   2,5-Diamino-6-hydroxy-4-(5-phosphoribosylamino)-pyrimidine + H2O + H+ → 5-Amino-6-(5-phosphoribosylamino)uracil + Ammonium  (cytosol)
   Genes: IS189_1808 and IS189_1808

13. GTP diphosphokinase, EC 2.7.6.5
   ATP + GTP → AMP + Guanosine 3-diphosphate 5-triphosphate + H+  (cytosol)
   Genes: IS189_2481 or (IS189_1720 or IS189_1435)

14. 5-Nucleotidase (dTMP), EC 3.1.3.35, 3.1.3.5, 3.1.3.89
   H2O + NMN → phosphate + N-Ribosylnicotinamide  (cytosol)
   Genes: IS189_0242

Genes: 904787.3.1221_2_5.peg, 904787.3."1218_6.peg, 904787.3.1219_6".peg, IS189_1808, IS189_2010, 904787.3.2675_19_17.peg, IS189_0466, IS189_2481, IS189_1720, IS189_1435, IS189_0242, 904787.3.33.peg, 904787.3.1217_8.peg, 904787.3.1220_10.peg